One subsystem of SRR22360825_bin.2 (ParkinsonLab/Chicken_microbiome), a genome-scale metabolic model of an organism or community that the file does not name: 3 reactions and 1 gene.

1. O-acetyl-L-homoserine:methanethiol 3-amino-3-carboxypropyltransferase, EC 2.5.1.49
   MTTL + O-Acetyl-L-homoserine => H+ + L-Methionine + Acetate  (cytosol)
   Genes: k141_154584_706_1962

2. O-acetyl-L-homoserine:hydrogen sulfide S-(3-amino-3-carboxypropyl)transferase, EC 2.5.1.49
   O-Acetyl-L-homoserine + H2S => Acetate + Homocysteine  (cytosol)
   Genes: k141_154584_706_1962

3. O3-acetyl-L-serine:thiosulfate 2-amino-2-carboxyethyltransferase (reducing, L-cysteine-forming), EC 2.5.1.49
   O-Acetyl-L-serine + H2S2O3 + trdrd => H+ + Acetate + L-Cysteine + Sulfite + trdox  (cytosol)
   Genes: k141_154584_706_1962

Subsystem: S-methyl-5-thio-alpha-D-ribose 1-phosphate degradation II